One subsystem of Path2Models BMID000000141408, a genome-scale metabolic model of Thioalkalimicrobium cyclicum (strain DSM 14477 / JCM 11371 / ALM1): 1 reaction and 1 gene.
The model assigns no subsystems; reactions are grouped by the KEGG pathway of their KEGG reaction, so a group may be only a fragment of its pathway. Arrows are two-way because the pipeline did not curate directions.

1. Toluene,NADPH:oxogen oxidoreductase (3-hydroxylating), EC 1.14.13.-
   H2O + 3-phenylphenol + NADP(+) <-> H(+) + dioxygen + NADPH + toluene  (intracellular)
   Genes: Thicy_1020

Subsystem: Toluene degradation